One subsystem of AGORA2 Streptococcus agalactiae FSL S3 654, a genome-scale metabolic model of Streptococcus agalactiae FSL S3 654, version 2.01: 8 reactions and 8 genes.

1. Erythrose 4-phosphate dehydrogenase, EC 1.2.1.72
   D-Erythrose 4-phosphate + H2O + NAD+ <-> 4-Phospho-D-erythronate + 2 H+ + NADH  (cytosol)
   Genes: 1154773.3.2139.peg

2. Erythronate 4-phosphate (4per) dehydrogenase, EC 1.1.1.290
   4-Phospho-D-erythronate + NAD+ <-> H+ + NADH + 2-Oxo-3-hydroxy-4-phosphobutanoate  (cytosol)
   Genes: 1154773.3.1059_4.peg

3. O-Phospho-4-hydroxy-L-threonine:2-oxoglutarate aminotransferase, EC 2.6.1.52
   L-glutamate + 2-Oxo-3-hydroxy-4-phosphobutanoate <-> 2-Oxoglutarate + O-Phospho-4-hydroxy-L-threonine  (cytosol)
   Genes: 1154773.3.1057.peg

4. 4-Hydroxy-L-threonine synthase, EC 4.2.3.1
   H2O + O-Phospho-4-hydroxy-L-threonine -> 4-Hydroxy-L-threonine + phosphate  (cytosol)
   Genes: SAG0009_RS0104835 or WP_001029131.1

5. Pyridoxine biosynthesis glutamine amidotransferase, EC 2.4.2.-
   Glyceraldehyde 3-phosphate + L-glutamine + D-ribulose 5-phosphate(2-) -> L-glutamate + 3 H2O + H+ + phosphate + Pyridoxal 5-phosphate  (cytosol)

6. Pyridoxamine Kinase, EC 2.7.1.35
   ATP + Pyridoxamine -> ADP + H+ + Pyridoxamine 5-phosphate  (cytosol)
   Genes: WP_001220331.1 or SAG0009_RS0112000

7. Pyridoxal Kinase, EC 2.7.1.35
   ATP + Pyridoxal -> ADP + H+ + Pyridoxal 5-phosphate  (cytosol)
   Genes: 1154773.3.1796_12.peg

8. Pyridoxine Kinase, EC 2.7.1.35
   ATP + Pyridoxine -> ADP + H+ + Pyridoxine 5-phosphate  (cytosol)
   Genes: SAG0009_RS0112000 or WP_001220331.1

Subsystem: Vitamin B6 metabolism